AGORA2 Salmonella enterica subsp enterica serovar Javiana str GA MM04042433: NAD metabolism
Organism: Salmonella enterica subsp enterica serovar Javiana str GA MM04042433
21 reactions and 31 genes.

reaction | equation | compartment | EC | gene rule | PMID
L-aspartate oxidase | L-aspartate + H2O + O2 => Hydrogen peroxide + Ammonium + Oxaloacetate | cytosol | 1.4.3.16 | SEEJ0720_RS35960 or WP_000989187.1 | -
L-aspartate oxidase | L-aspartate + Fumarate => H+ + Iminoaspartate + Succinate | cytosol | 1.4.3.16 | - | -
quinolinate synthase | Dihydroxyacetone phosphate + Iminoaspartate => 2 H2O + phosphate + quinolinate(2-) | cytosol | 4.1.99.- | SEEJ0720_RS25295 or WP_001528807.1 | -
Nicotinate-Nucleotide Diphosphorylase (Carboxylating) | 2 H+ + 5-Phospho-alpha-D-ribose 1-diphosphate + quinolinate(2-) => CO2 + Nicotinate D-ribonucleotide + Diphosphate | cytosol | 2.4.2.19 | SEEJ0720_RS28655 or WP_001292018.1 | -
Nicotinate-Nucleotide Adenylyltransferase | ATP + H+ + Nicotinate D-ribonucleotide => Deamino-NAD+ + Diphosphate | cytosol | 2.7.7.1, 2.7.7.18 | SEEJ0720_RS32165 or SEEJ0720_RS32165 | -
NAD synthase (nh3) | ATP + Deamino-NAD+ + Ammonium => AMP + H+ + NAD+ + Diphosphate | cytosol | 6.3.1.5, 6.3.5.1 | SEEJ0720_RS33015 or WP_000970049.1 | -
NAD Synthase (Glutamine-Hydrolysing) | ATP + Deamino-NAD+ + L-glutamine + H2O => AMP + L-glutamate + H+ + NAD+ + Diphosphate | cytosol | 6.3.5.1 | WP_000970049.1 | -
Deamino-NAD+ Nucleotidohydrolase | Deamino-NAD+ + H2O <=> AMP + 2 H+ + Nicotinate D-ribonucleotide | cytosol | 3.6.1.9 | WP_000750757.1 | -
Nicotinate-nucleotide dimethylbenzimidazole phosphoribosyltransferase | 5,6-Dimethylbenzimidazole + Nicotinate D-ribonucleotide => N1-(5-Phospho-alpha-D-ribosyl)-5,6-dimethylbenzimidazole + H+ + Nicotinate | cytosol | 2.4.2.21 | WP_001193969.1 or SEEJ0720_RS41655 | -
NAPRTase | H+ + Nicotinate + 5-Phospho-alpha-D-ribose 1-diphosphate => Nicotinate D-ribonucleotide + Diphosphate | cytosol | 2.4.2.11 | SEEJ0720_RS29705 or WP_001528805.1 | -
Nicotinate D-Ribonucleotide Phosphohydrolase | H2O + Nicotinate D-ribonucleotide => Nicotinate D-ribonucleoside + phosphate | cytosol | 3.1.3.-, 3.1.3.5 | SEEJ0720_RS33125 or SEEJ0720_RS45765 or SEEJ0720_RS44650 | -
nucleotide phosphatase | H+ + Nicotinate + alpha-D-Ribose 1-phosphate <=> Nicotinate D-ribonucleoside + phosphate | cytosol | 2.4.2.1 | SEEJ0720_RS34500 or (WP_001119755.1 or WP_000224864.1) | -
L-aspartate oxidase | L-aspartate + O2 => Hydrogen peroxide + H+ + Iminoaspartate | cytosol | 1.4.3.16 | SEEJ0720_RS35960 or WP_000989187.1 | -
NAD diphosphatase | H2O + NAD+ => AMP + 2 H+ + NMN | cytosol | 3.6.1.22, 3.6.1.9 | WP_000750757.1 | -
nicotinamide-nucleotide adenylyltransferase | ATP + H+ + NMN => NAD+ + Diphosphate | cytosol | 2.7.7.1, 2.7.7.18 | SEEJ0720_RS34450 or SEEJ0720_RS32165 | -
NMN phosphatase | ADP + H+ + NMN => ATP + N-Ribosylnicotinamide | cytosol | 3.1.3.2 | SEEJ0720_RS34450 or SEEJ0720_RS29155 | -
Purine-Nucleoside Phosphorylase | phosphate + N-Ribosylnicotinamide <=> H+ + Nicotinamide + alpha-D-Ribose 1-phosphate | cytosol | 2.4.2.-, 2.4.2.1 | SEEJ0720_RS34500 or SEEJ0720_RS37210 or (WP_001119755.1 or WP_000224864.1) | -
nicotinamidase | H2O + Nicotinamide => Nicotinate + Ammonium | cytosol | 3.5.1.19 | SEEJ0720_RS32930 | -
NAD Kinase | ATP + NAD+ => ADP + H+ + NADP+ | cytosol | 2.7.1.23 | SEEJ0720_RS43155 or SEEJ0720_RS48085 | -
NAD kinase (dTTP) | dTTP + NAD+ => dTDP + H+ + NADP+ | cytosol | 2.7.1.23 | SEEJ0720_RS48085 or SEEJ0720_RS43155 | -
NAD(P) transhydrogenase (B-specific) | NAD+ + NADPH <=> NADH + NADP+ | cytosol | 1.6.1.1 | (SEEJ0720_RS44745 or WP_001120789.1) or SEEJ0720_RS33545 or (SEEJ0720_RS33540 or WP_000014056.1) | -